# Cardiolipin Biosynthesis CL(i-12:0/a-15:0/a-21:0/a-25:0) (SMP0049844, PW050752)

Organism: Homo sapiens
Category: Disease

## Description
Cardiolipin (CL) is an important component of the inner mitochondrial membrane where it constitutes about 20% of the total lipid composition. It is essential for the optimal function of numerous enzymes that are involved in mitochondrial energy metabolism. (Wikipedia) Cardiolipin biosynthesis occurs mainly in the mitochondria, but there also exists an alternative synthesis route for CDP-diacylglycerol that takes place in the endoplasmic reticulum. This second route may supplement this pathway. All membrane-localized enzymes are coloured dark green in the image. First, dihydroxyacetone phosphate (or glycerone phosphate) from glycolysis is used by the cytosolic enzyme glycerol-3-phosphate dehydrogenase [NAD(+)] to synthesize sn-glycerol 3-phosphate. Second, the mitochondrial outer membrane enzyme glycerol-3-phosphate acyltransferase esterifies an acyl-group to the sn-1 position of sn-glycerol 3-phosphate to form 1-acyl-sn-glycerol 3-phosphate (lysophosphatidic acid or LPA). Third, the enzyme 1-acyl-sn-glycerol-3-phosphate acyltransferase converts LPA into phosphatidic acid (PA or 1,2-diacyl-sn-glycerol 3-phosphate) by esterifying an acyl-group to the sn-2 position of the glycerol backbone. PA is then transferred to the inner mitochondrial membrane to continue cardiolipin synthesis. Fourth, magnesium-dependent phosphatidate cytidylyltransferase catalyzes the conversion of PA into CDP-diacylglycerol. Fifth, CDP-diacylglycerol--glycerol-3-phosphate 3-phosphatidyltransferase synthesizes phosphatidylglycerophosphate (PGP). Sixth, phosphatidylglycerophosphatase and protein-tyrosine phosphatase dephosphorylates PGP to form phosphatidylglycerol (PG). Last, cardiolipin synthase catalyzes the synthesis of cardiolipin by transferring a phosphatidyl group from a second CDP-diacylglycerol to PG. It requires a divalent metal cation cofactor. Newly synthesized cardiolipins undergo remodeling, a process carried out by the enzyme tafazzin. A mutated tafazzin gene disrupts this post-synthetic remodeling and causes Barth syndrome (BTHS), an X-linked human disease (PMID: 16973164). BTHS patients seem to lack acyl specificity and consequently, many potential cardiolipin species can exist (PMID: 16226238).

## Reactions
1. NADH + Dihydroxyacetone phosphate + Hydrogen Ion => NAD + Glycerol 3-phosphate; enzyme: Glycerol-3-phosphate dehydrogenase [NAD(+)], cytoplasmic (GPD1)
2. Isododecanoyl-CoA + Glycerol 3-phosphate => Coenzyme A + LPA(i-12:0/0:0); enzyme: Glycerol-3-phosphate acyltransferase 1, mitochondrial (GPAM)
3. LPA(i-12:0/0:0) + Anteisopentadecanoyl-CoA => Coenzyme A + PA(i-12:0/a-15:0); enzyme: 1-acyl-sn-glycerol-3-phosphate acyltransferase epsilon (AGPAT5)
4. Cytidine triphosphate + PA(i-12:0/a-15:0) => CDP-DG(i-12:0/a-15:0) + Pyrophosphate; enzyme: Phosphatidate cytidylyltransferase 2 (CDS2); EC 2.7.7.41
5. CDP-DG(i-12:0/a-15:0) + Glycerol 3-phosphate => Cytidine monophosphate + PGP(i-12:0/a-15:0); enzyme: CDP-diacylglycerol--glycerol-3-phosphate 3-phosphatidyltransferase, mitochondrial (PGS1); EC 2.7.8.5
6. Water + PGP(i-12:0/a-15:0) => PG(i-12:0/a-15:0) + Phosphate; enzyme: Phosphatidylglycerophosphatase and protein-tyrosine phosphatase 1 (PTPMT1)
7. CDP-DG(a-21:0/a-25:0) + PG(i-12:0/a-15:0) => Cytidine monophosphate + CL(i-12:0/a-15:0/a-21:0/a-25:0); enzyme: Cardiolipin synthase (CRLS1)

## Linked pathways
Glycolysis via Dihydroxyacetone phosphate

## Proteins
Phosphatidate cytidylyltransferase 2 (CDS2, O95674); Cardiolipin synthase (CRLS1, Q9UJA2); CDP-diacylglycerol--glycerol-3-phosphate 3-phosphatidyltransferase, mitochondrial (PGS1, Q32NB8); Glycerol-3-phosphate acyltransferase 1, mitochondrial (GPAM, Q9HCL2); Glycerol-3-phosphate dehydrogenase [NAD(+)], cytoplasmic (GPD1, P21695); Phosphatidylglycerophosphatase and protein-tyrosine phosphatase 1 (PTPMT1, Q8WUK0); 1-acyl-sn-glycerol-3-phosphate acyltransferase epsilon (AGPAT5, Q9NUQ2)

## Metabolites
Anteisopentadecanoyl-CoA; CDP-DG(a-21:0/a-25:0); CDP-DG(i-12:0/a-15:0); CL(i-12:0/a-15:0/a-21:0/a-25:0); Coenzyme A; Cytidine monophosphate; Cytidine triphosphate; Dihydroxyacetone phosphate; Glycerol 3-phosphate; Hydrogen Ion; Isododecanoyl-CoA; LPA(i-12:0/0:0); NAD; NADH; PA(i-12:0/a-15:0); PG(i-12:0/a-15:0); PGP(i-12:0/a-15:0); Phosphate; Pyrophosphate; Water

## References
PMID 16678169, PMID 21173190, PMID 22409430, PMID 18238778, PMID 16460752, PMID 24549054, PMID 7772607, PMID 14702039, PMID 17974005